Purine metabolism in Gardnerella vaginalis
Subsystem of 2702.170 (emmamglass/Gardnerella_Pangenome), a genome-scale metabolic model of Gardnerella vaginalis. It holds 67 reactions and 73 genes.
The model file names no subsystems; reactions are grouped by the subsystem or pathway that their identifiers have in BiGG, VMH, KEGG or MetaCyc, so a group may be only a fragment of its pathway.
Gene identifiers with a prefix, such as gva:HMPREF0424_0176, appear to be sequence matches in KEGG and can belong to other species.

1. 2'-Deoxyguanosine 5'-diphosphate:oxidized-thioredoxin, EC 1.17.4.1
   GDP + trdrd <-> dGDP + H2O + trdox  (cytosol)
   Genes: gva:HMPREF0424_0176 or gvg:HMPREF0421_21332 or mev:Metev_0772 or jpo:G7058_09485

2. Dgmp Phosphotransferase, EC 2.7.4.12, 2.7.4.8
   dGMP + ATP + H+ <-> ADP + dGDP  (cytosol)
   Genes: gvg:HMPREF0421_20760

3. dATP:pyruvate O2-phosphotransferase, EC 2.7.1.40
   Phosphoenolpyruvate + H+ + dGDP <-> Pyruvate + dGTP  (cytosol)
   Genes: gvg:HMPREF0421_20976

4. GTP:pyruvate 2-O-phosphotransferase, EC 2.7.1.40
   Phosphoenolpyruvate + GDP + H+ <-> Pyruvate + GTP  (cytosol)
   Genes: gvg:HMPREF0421_20976

5. dATP:pyruvate 2-O-phosphotransferase, EC 2.7.1.40
   Phosphoenolpyruvate + H+ + dADP <-> Pyruvate + dATP  (cytosol)
   Genes: gvg:HMPREF0421_20976

6. dGTP triphosphohydrolase, EC 3.1.5.1
   H2O + dGTP <-> Deoxyguanosine + Triphosphate + H+  (cytosol)
   Genes: gvg:HMPREF0421_20910

7. 2'-Deoxyguanosine 5'-triphosphate diphosphohydrolase, EC 3.6.1.-, 3.6.1.19
   H2O + dGTP -> PPi + 2 H+ + dGMP  (cytosol)
   Genes: cst:CLOST_0588 or gvh:HMPREF9231_1158

8. 2'-Deoxyguanosine 5'-monophosphate phosphohydrolase, EC 3.1.3.5
   H2O + dGMP -> Phosphate + Deoxyguanosine  (cytosol)
   Genes: bih:BIP78_1623

9. 2'-Deoxyadenosine 5'-diphosphate:oxidized-thioredoxin, EC 1.17.4.1
   ADP + trdrd <-> dADP + H2O + trdox  (cytosol)
   Genes: gva:HMPREF0424_0176 or gvg:HMPREF0421_21332 or mev:Metev_0772 or jpo:G7058_09485

10. Atp:Damp Phosphotransferase, EC 2.7.4.11, 2.7.4.3
   ATP + H+ + dAMP <-> ADP + dADP  (cytosol)
   Genes: gvg:HMPREF0421_21262

11. 1-(5'-Phosphoribosyl)-5-Amino-4-Imidazolecarboxamide:Pyrophosphate Phosphoribosyltransferase, EC 2.4.2.7
   5-Amino-4-imidazolecarboxyamide + PRPP -> AICAR + PPi + H+  (cytosol)
   Genes: syf:Synpcc7942_2454 or gvg:HMPREF0421_20854

12. 10-Formyltetrahydrofolate:5'-phosphoribosyl-5-amino-4-, EC 2.1.2.3
   10-Formyltetrahydrofolate + AICAR <-> Tetrahydrofolate + FAICAR  (cytosol)
   Genes: gvh:HMPREF9231_0718

13. Phosphoribosylglycinamide Formyltransferase, EC 2.1.2.2
   10-Formyltetrahydrofolate + GAR <-> H+ + Tetrahydrofolate + N-Formyl-GAR  (cytosol)
   Genes: gvg:HMPREF0421_20872

14. Phosphoribosylformylglycinamidine Synthase, EC 6.3.5.3
   H2O + ATP + L-Glutamine + N-Formyl-GAR -> 5'-Phosphoribosylformylglycinamidine + ADP + Phosphate + L-Glutamate + H+  (cytosol)
   Genes: gvh:HMPREF9231_0694

15. Phosphoribosylformylglycinamidine Cyclo-Ligase, EC 6.3.3.1
   ATP + 5'-Phosphoribosylformylglycinamidine <-> AIR + ADP + Phosphate + H+  (cytosol)
   Genes: erm:EYR00_11420 or gva:HMPREF0424_1033 or clt:CM240_2724

16. 5-Amino-1-(5-Phospho-D-Ribosyl)Imidazole:Carbon-Dioxide Ligase (Adp-Forming), EC 6.3.4.18
   ATP + H2CO3 + AIR -> 5-phosphoribosyl-5-carboxyaminoimidazole + ADP + Phosphate + 2 H+  (cytosol)
   Genes: gvg:HMPREF0421_20882

17. IMP 1,2-hydrolase (decyclizing), EC 2.1.2.3, 3.5.4.10
   FAICAR -> H2O + IMP  (cytosol)
   Genes: gvh:HMPREF9231_0718

18. IMP dehydrogenase, EC 1.1.1.205
   IMP + H2O + NAD <-> XMP + NADH + H+  (cytosol)
   Genes: gvg:HMPREF0421_20943 or gvh:HMPREF9231_0768

19. Xanthosine 5'-Phosphate Phosphohydrolase, EC 3.1.3.5
   H2O + XMP -> Phosphate + Xanthosine  (cytosol)
   Genes: bih:BIP78_1623

20. RXN0-363, EC 3.2.2.1, 3.2.2.8
   Xanthosine + H2O <-> D-Ribose + XAN  (cytosol)
   Genes: bbv:HMPREF9228_1466 or gva:HMPREF0424_1044 or gvg:HMPREF0421_21146 or gvh:HMPREF9231_1032

21. Xmp:Pyrophosphate Phosphoribosyltransferase, EC 2.4.2.22, 2.4.2.8
   PRPP + XAN -> PPi + H+ + XMP  (cytosol)
   Genes: gvg:HMPREF0421_20441 or gvh:HMPREF9231_0433

22. Gmp Synthetase, EC 6.3.4.1, 6.3.5.2
   ATP + NH3 + XMP -> PPi + AMP + 3 H+ + GMP  (cytosol)
   Genes: gvh:HMPREF9231_0973

23. Guanylate Kinase, EC 2.7.4.8
   ATP + H+ + GMP <-> ADP + GDP  (cytosol)
   Genes: gvg:HMPREF0421_20760

24. 5'-AMP nucleotidase, EC 3.1.3.5
   H2O + GMP <-> Phosphate + Guanosine  (cytosol)
   Genes: bih:BIP78_1623

25. Guanosine ribohydrolase, EC 3.2.2.1
   Guanosine + H2O <-> Guanine + beta-D-Ribofuranose  (cytosol)
   Genes: bbv:HMPREF9228_1466 or gva:HMPREF0424_1044 or gvg:HMPREF0421_21146 or gvh:HMPREF9231_1032

26. Diphosphate 5-Phospho-Alpha-D-Ribosyltransferase, EC 2.4.2.22, 2.4.2.7, 2.4.2.8
   PRPP + Guanine -> GMP + PPi + H+  (cytosol)
   Genes: syf:Synpcc7942_2454 or gvg:HMPREF0421_20441 or gvg:HMPREF0421_20854 or gvh:HMPREF9231_0433

27. Inosinase, EC 3.2.2.1, 3.2.2.2
   Inosine + H2O <-> HYXN + beta-D-Ribofuranose  (cytosol)
   Genes: bbv:HMPREF9228_1466 or gva:HMPREF0424_1044 or gvg:HMPREF0421_21146 or gvh:HMPREF9231_1032

28. Hypoxanthine Phosphoribosyltransferase, EC 2.4.2.8
   PRPP + HYXN -> PPi + H+ + IMP  (cytosol)
   Genes: gvg:HMPREF0421_20441

29. 5'-AMP nucleotidase, EC 3.1.3.5, 3.1.3.99
   H2O + IMP <-> Phosphate + Inosine  (cytosol)
   Genes: bih:BIP78_1623

30. ADENYLOSUCCINATE-SYNTHASE-RXN, EC 6.3.4.4
   GTP + L-Aspartate + IMP -> Adenylosuccinate + Phosphate + GDP + 2 H+  (cytosol)
   Genes: gvh:HMPREF9231_1337

31. 6-N-(1,2-dicarboxyethyl)AMP AMP-lyase, EC 4.3.2.2
   Adenylosuccinate <-> AMP + Fumarate  (cytosol)
   Genes: gvh:HMPREF9231_0908

32. 6-N-(1,2-Dicarboxyethyl)Amp Amp-Lyase, EC 4.3.2.2
   SAICAR <-> Fumarate + AICAR  (cytosol)
   Genes: gvh:HMPREF9231_0908

33. N-Ribosyladenine Ribohydrolase, EC 3.2.2.1, 3.2.2.7
   Adenosine + H2O <-> Adenine + beta-D-Ribofuranose  (cytosol)
   Genes: bbv:HMPREF9228_1466 or gva:HMPREF0424_1044 or gvg:HMPREF0421_21146 or gvh:HMPREF9231_1032

34. ADENPRIBOSYLTRAN-RXN, EC 2.4.2.7, 2.4.2.8
   PRPP + Adenine -> PPi + AMP + H+  (cytosol)
   Genes: syf:Synpcc7942_2454 or gvg:HMPREF0421_20441 or gvg:HMPREF0421_20854

35. Amp Phosphoribohydrolase, EC 3.2.2.4
   H2O + AMP <-> alpha-D-Ribose 5-phosphate + Adenine  (cytosol)
   Genes: prag:EKN56_03970

36. GMP synthase, EC 6.3.5.2
   H2O + ATP + L-Glutamine + XMP -> PPi + AMP + L-Glutamate + 3 H+ + GMP  (cytosol)
   Genes: gvh:HMPREF9231_0973

37. 3.6.4.9-RXN, EC 3.6.1.15, 3.6.1.3, 3.6.1.5
   H2O + ATP -> Phosphate + ADP + H+  (cytosol)
   Genes: cki:Calkr_2296 or son:SO_1689 or cmq:B840_02390

38. Sulfate Adenylyltransferase, EC 2.7.7.4
   APS + PPi -> ATP + Sulfate  (cytosol)
   Genes: pmob:HG718_01310 or abq:ABAZ39_06030 or rpe:RPE_1761 or azt:TSH58p_03810 or gak:X907_0578

39. Adenylylsulfate Kinase, EC 2.7.1.25
   ATP + APS <-> 3-phosphoadenylylsulfate + ADP + H+  (cytosol)
   Genes: pmob:HG718_01310 or abq:ABAZ39_06030 or rpe:RPE_1761 or azt:TSH58p_03810 or gak:X907_0578

40. Deoxyadenosine 5'-Triphosphate:Dna Deoxynucleotidyltransferase (Dna-Directed), EC 2.7.7.7
   PPi -> dATP  (cytosol)
   Genes: lsj:LSJ_0813c or hho:HydHO_0530 or gvg:HMPREF0421_20519 or sphd:HY78_02190 or sti:Sthe_0940 or gvh:HMPREF9231_0826 or gvg:HMPREF0421_20270 or gvh:HMPREF9231_0991 or rto:RTO_01860 or gvh:HMPREF9231_0002 or gvh:HMPREF9231_1326 or doe:DENOEST_3259 or stek:AXG53_12625 or gvg:HMPREF0421_21184

41. Deoxyguanosine 5'-Triphosphate:Dna Deoxynucleotidyltransferase (Dna-Directed), EC 2.7.7.7
   PPi -> dGTP  (cytosol)
   Genes: lsj:LSJ_0813c or hho:HydHO_0530 or gvg:HMPREF0421_20519 or sphd:HY78_02190 or sti:Sthe_0940 or gvh:HMPREF9231_0826 or gvg:HMPREF0421_20270 or gvh:HMPREF9231_0991 or rto:RTO_01860 or gvh:HMPREF9231_0002 or gvh:HMPREF9231_1326 or doe:DENOEST_3259 or stek:AXG53_12625 or gvg:HMPREF0421_21184

42. Adenylate Cyclase, Nucleus, EC 4.6.1.1
   ATP -> cAMP + PPi + H+  (cytosol)
   Genes: arp:NIES39_A07050 or aba:Acid345_2395 or lfs:HFV01_24045 or ter:Tery_3412

43. Guanylate Cyclase, Nucleus, EC 4.6.1.1, 4.6.1.2
   GTP -> cGMP + PPi + H+  (cytosol)
   Genes: arp:NIES39_A07050 or aba:Acid345_2395 or lfs:HFV01_24045 or ter:Tery_3412

44. Adp-Ribose Pyrophosphatase, EC 3.6.1.-, 3.6.1.13, 3.6.1.21
   ADPribose + H2O -> AMP + 2 H+ + ribose-5-phosphate  (cytosol)
   Genes: abf:AMK58_07700

45. Polyribonucleotide:Phosphate Guanylyltransferase, EC 2.7.7.8
   Phosphate -> GDP  (cytosol)
   Genes: gvg:HMPREF0421_20335

46. Polyribonucleotide:Phosphate Adenylyltransferase, EC 2.7.7.8
   Phosphate -> ADP  (cytosol)
   Genes: gvg:HMPREF0421_20335

47. AMP polynucleotidylexotransferase, EC 2.7.7.19, 2.7.7.48, 2.7.7.6
   PPi -> ATP  (cytosol)
   Genes: gvg:HMPREF0421_21258 or gvh:HMPREF9231_0803 or gvg:HMPREF0421_21209 or gvg:HMPREF0421_21208

48. Gtp:Rna Guanylyltransferase (Dna-Directed), EC 2.7.7.48, 2.7.7.6
   PPi -> GTP  (cytosol)
   Genes: gvg:HMPREF0421_21258 or gvh:HMPREF9231_0803 or gvg:HMPREF0421_21209 or gvg:HMPREF0421_21208

49. 5'-Nucleotidase, EC 3.1.3.5
   H2O + AMP -> Phosphate + Adenosine  (cytosol)
   Genes: bih:BIP78_1623

50. 2'-Deoxyadenosine 5'-monophosphate phosphohydrolase, EC 3.1.3.5
   dAMP + H2O -> Deoxyadenosine + Phosphate  (cytosol)
   Genes: bih:BIP78_1623

51. Gtp Diphosphokinase, EC 2.7.6.5
   ATP + GTP <-> Guanosine 5'-triphosphate,3'-diphosphate + AMP + 2 H+  (cytosol)
   Genes: gvg:HMPREF0421_21112 or gvh:HMPREF9231_0928

52. Guanosine-5'-Triphosphate,3'-Diphosphate Pyrophosphatase, EC 3.6.1.11, 3.6.1.40
   H2O + Guanosine 5'-triphosphate,3'-diphosphate -> Phosphate + H+ + Guanosine 3',5'-bis(diphosphate)  (cytosol)
   Genes: gvg:HMPREF0421_20721

53. Guanosine-3',5'-bis(diphosphate) 3'-pyrophosphohydrolase, EC 3.1.7.2
   Guanosine 3',5'-bis(diphosphate) + H2O -> PPi + GDP  (cytosol)
   Genes: gvh:HMPREF9231_0928

54. 5-carboxyamino-1-(5-phospho-D-ribosyl)imidazole carboxymutase, EC 5.4.99.18
   5'-Phosphoribosyl-4-carboxy-5-aminoimidazole -> H+ + 5-phosphoribosyl-5-carboxyaminoimidazole  (cytosol)
   Genes: gvg:HMPREF0421_20883

55. APS:ATP adenylyltransferase, EC 2.7.7.53
   ATP + APS -> AppppA + Sulfate + H+  (cytosol)
   Genes: satk:SA2016_0839

56. P1,P4-Bis(5'-Adenosyl)-Tetraphosphate Adenylohydrolase, EC 3.6.1.17, 3.6.1.61
   H2O + AppppA <-> ATP + AMP + H+  (cytosol)
   Genes: pas:Pars_2202

57. ADP:ATP adenylyltransferase, EC 2.7.7.53
   ATP + ADP -> Phosphate + H+ + AppppA  (cytosol)
   Genes: satk:SA2016_0839

58. 2'-Deoxyinosine-5'-triphosphate pyrophosphohydrolase, EC 3.6.1.-, 3.6.1.19
   dITP + H2O -> dIMP + PPi + 2 H+  (cytosol)
   Genes: cst:CLOST_0588 or gvh:HMPREF9231_1158

59. GTP diphosphohydrolase (diphosphate-forming), EC 3.6.1.19, 3.6.1.8
   H2O + GTP -> PPi + 2 H+ + GMP  (cytosol)
   Genes: cst:CLOST_0588 or gvh:HMPREF9231_1158

60. Inosine 5'-triphosphate pyrophosphohydrolase, EC 3.6.1.-, 3.6.1.19, 3.6.1.8
   ITP + H2O -> PPi + 2 H+ + IMP  (cytosol)
   Genes: cst:CLOST_0588 or gvh:HMPREF9231_1158

61. Glutamine Ribosylpyrophosphate 5-Phosphate Amidotransferase, EC 2.4.2.14
   H2O + L-Glutamine + PRPP -> PPi + L-Glutamate + H+ + 5-Phosphoribosylamine  (cytosol)
   Genes: gvg:HMPREF0421_20875

62. Phosphoribosylglycinamide Synthetase, EC 6.3.4.13
   5-Phosphoribosylamine + ATP + Glycine -> GAR + ADP + Phosphate + H+  (cytosol)
   Genes: gvg:HMPREF0421_20877

63. Phosphoribosylaminoimidazole-Succinocarboxamide Synthetase, EC 6.3.2.6
   ATP + L-Aspartate + 5'-Phosphoribosyl-4-carboxy-5-aminoimidazole -> SAICAR + ADP + Phosphate + 2 H+  (cytosol)
   Genes: gvh:HMPREF9231_0695

64. P1,P4-Bis(5'-nucleosyl)-tetraphosphate nucleotidohydrolase, EC 3.6.1.17
   XppppX + H2O -> H+ + XMP + XTP  (cytosol)
   Genes: pas:Pars_2202

65. XTP pyrophosphohydrolase, EC 3.6.1.-, 3.6.1.19, 3.6.1.66
   XTP + H2O -> PPi + 2 H+ + XMP  (cytosol)
   Genes: cst:CLOST_0588 or gvh:HMPREF9231_1158

66. Bis(5'-Nucleosyl)-Tetraphosphatase (Asymmetrical), EC 3.6.1.17
   GppppG + H2O -> GTP + H+ + GMP  (cytosol)
   Genes: pas:Pars_2202

67. Adenylokinase, EC 2.7.4.3
   ATP + AMP + H+ <-> 2 ADP  (cytosol)
   Genes: gvg:HMPREF0421_21262

Genes: gvg:HMPREF0421_20943, gvh:HMPREF9231_0768, gva:HMPREF0424_0176, gvg:HMPREF0421_21332, mev:Metev_0772, jpo:G7058_09485, bbv:HMPREF9228_1466, gva:HMPREF0424_1044, gvg:HMPREF0421_21146, gvh:HMPREF9231_1032, syf:Synpcc7942_2454, gvg:HMPREF0421_20441, gvg:HMPREF0421_20854, gvh:HMPREF9231_0433, gvg:HMPREF0421_20760, cki:Calkr_2296, son:SO_1689, cmq:B840_02390, pmob:HG718_01310, abq:ABAZ39_06030, rpe:RPE_1761, azt:TSH58p_03810, gak:X907_0578, lsj:LSJ_0813c, hho:HydHO_0530, gvg:HMPREF0421_20519, sphd:HY78_02190, sti:Sthe_0940, gvh:HMPREF9231_0826, gvg:HMPREF0421_20270, gvh:HMPREF9231_0991, rto:RTO_01860, gvh:HMPREF9231_0002, gvh:HMPREF9231_1326, doe:DENOEST_3259, stek:AXG53_12625, gvg:HMPREF0421_21184, gvg:HMPREF0421_20976, gvh:HMPREF9231_0718, gvg:HMPREF0421_20910, gvg:HMPREF0421_20877, arp:NIES39_A07050, aba:Acid345_2395, lfs:HFV01_24045, ter:Tery_3412, prag:EKN56_03970, gvg:HMPREF0421_20872, gvh:HMPREF9231_0694, erm:EYR00_11420, gva:HMPREF0424_1033, clt:CM240_2724, abf:AMK58_07700, gvg:HMPREF0421_20882, gvg:HMPREF0421_20335, gvg:HMPREF0421_21258, gvh:HMPREF9231_0803, gvg:HMPREF0421_21209, gvg:HMPREF0421_21208, bih:BIP78_1623, gvg:HMPREF0421_21112, gvh:HMPREF9231_0928, gvg:HMPREF0421_20883, satk:SA2016_0839, cst:CLOST_0588, gvh:HMPREF9231_1158, gvh:HMPREF9231_0973, gvg:HMPREF0421_20875, gvh:HMPREF9231_1337, gvh:HMPREF9231_0695, pas:Pars_2202, gvg:HMPREF0421_20721, gvg:HMPREF0421_21262, gvh:HMPREF9231_0908